A KEGG organism pathway
Organism: Pseudomonas fluorescens Pf0-1 (Prokaryotes > Bacteria > other Gammaproteobacteria > Pseudomonas)
Projected from a reference pathway through KEGG orthologs, so not all of it need apply to this organism.

Reaction sequence 1:
(1) D-Fructose 6-phosphate => D-Glucosamine 6-phosphate. L-Glutamine + D-Fructose 6-phosphate <=> L-Glutamate + D-Glucosamine 6-phosphate (R00768, EC 2.6.1.16). Catalysed by glutamine---fructose-6-phosphate transaminase (isomerizing): Pfl01_1005, glmS (Pfl01_5726).
(2) D-Glucosamine 6-phosphate => alpha-D-Glucosamine 1-phosphate. alpha-D-Glucosamine 1-phosphate <=> D-Glucosamine 6-phosphate (R02060, EC 5.4.2.10). Catalysed by phosphoglucosamine mutase: Pfl01_0774.
(3) alpha-D-Glucosamine 1-phosphate => N-Acetyl-alpha-D-glucosamine 1-phosphate. Acetyl-CoA + alpha-D-Glucosamine 1-phosphate <=> CoA + N-Acetyl-alpha-D-glucosamine 1-phosphate (R05332, EC 2.3.1.157). Catalysed by bifunctional UDP-N-acetylglucosamine pyrophosphorylase / glucosamine-1-phosphate N-acetyltransferase: glmU (Pfl01_5728).
(4) N-Acetyl-alpha-D-glucosamine 1-phosphate => UDP-N-acetyl-alpha-D-glucosamine. UTP + N-Acetyl-alpha-D-glucosamine 1-phosphate <=> Diphosphate + UDP-N-acetyl-alpha-D-glucosamine (R00416, EC 2.7.7.23). Catalysed by bifunctional UDP-N-acetylglucosamine pyrophosphorylase / glucosamine-1-phosphate N-acetyltransferase: glmU.
(5) UDP-N-acetyl-alpha-D-glucosamine => UDP-N-acetyl-3-(1-carboxyvinyl)-D-glucosamine. Phosphoenolpyruvate + UDP-N-acetyl-alpha-D-glucosamine <=> UDP-N-acetyl-3-(1-carboxyvinyl)-D-glucosamine + Orthophosphate (R00660, EC 2.5.1.7). Catalysed by UDP-N-acetylglucosamine 1-carboxyvinyltransferase: Pfl01_0869.
(6) UDP-N-acetyl-3-(1-carboxyvinyl)-D-glucosamine => UDP-N-acetylmuramate. UDP-N-acetylmuramate + NAD+ <=> UDP-N-acetyl-3-(1-carboxyvinyl)-D-glucosamine + NADH + H+ (R03191, EC 1.3.1.98). Catalysed by UDP-N-acetylmuramate dehydrogenase: murB (Pfl01_4171). Alternatively: UDP-N-acetylmuramate + NADP+ <=> UDP-N-acetyl-3-(1-carboxyvinyl)-D-glucosamine + NADPH + H+ (R03192, EC 1.3.1.98). Catalysed by UDP-N-acetylmuramate dehydrogenase: murB.

Reaction sequence 2:
(1) D-Fructose 6-phosphate <=> D-Mannose 6-phosphate. D-Mannose 6-phosphate <=> D-Fructose 6-phosphate (R00772, EC 5.3.1.8). Catalysed by mannose-1-phosphate guanylyltransferase / mannose-6-phosphate isomerase: algA (Pfl01_0949), Pfl01_5683.
(2) D-Mannose 6-phosphate <=> D-Mannose 1-phosphate (R01818, EC 5.4.2.8). Catalysed by phosphomannomutase / phosphoglucomutase: pgm (Pfl01_5542).
(3) D-Mannose 1-phosphate => GDP-mannose. GTP + D-Mannose 1-phosphate <=> Diphosphate + GDP-mannose (R00885, EC 2.7.7.13). Catalysed by mannose-1-phosphate guanylyltransferase / mannose-6-phosphate isomerase: algA, Pfl01_5683.
(4) GDP-mannose => GDP-4-dehydro-6-deoxy-D-mannose. GDP-mannose <=> GDP-4-dehydro-6-deoxy-D-mannose + H2O (R00888, EC 4.2.1.47). Catalysed by GDPmannose 4,6-dehydratase: gca (Pfl01_5682).
(5) GDP-4-dehydro-6-deoxy-D-mannose => GDP-4-amino-4,6-dideoxy-alpha-D-mannose. GDP-4-amino-4,6-dideoxy-alpha-D-mannose + 2-Oxoglutarate <=> GDP-4-dehydro-6-deoxy-D-mannose + L-Glutamate (R10460, EC 2.6.1.102). Catalysed by perosamine synthetase: Pfl01_1514.

Reaction sequence 3:
(1) D-Ribulose 5-phosphate => D-Arabinose 5-phosphate. D-Arabinose 5-phosphate <=> D-Ribulose 5-phosphate (R01530, EC 5.3.1.13). Catalysed by arabinose-5-phosphate isomerase: Pfl01_0862.
(2) D-Arabinose 5-phosphate => 3-Deoxy-D-manno-octulosonate 8-phosphate. 3-Deoxy-D-manno-octulosonate 8-phosphate + Orthophosphate <=> Phosphoenolpyruvate + D-Arabinose 5-phosphate + H2O (R03254, EC 2.5.1.55). Catalysed by 2-dehydro-3-deoxyphosphooctonate aldolase (KDO 8-P synthase): Pfl01_1120.
(3) 3-Deoxy-D-manno-octulosonate 8-phosphate => 3-Deoxy-D-manno-octulosonate. 3-Deoxy-D-manno-octulosonate 8-phosphate + H2O <=> 3-Deoxy-D-manno-octulosonate + Orthophosphate (R03350, EC 3.1.3.45). Catalysed by 3-deoxy-D-manno-octulosonate 8-phosphate phosphatase (KDO 8-P phosphatase): Pfl01_0861.
(4) 3-Deoxy-D-manno-octulosonate => CMP-3-deoxy-D-manno-octulosonate. CTP + 3-Deoxy-D-manno-octulosonate <=> Diphosphate + CMP-3-deoxy-D-manno-octulosonate (R03351, EC 2.7.7.38). Catalysed by 3-deoxy-manno-octulosonate cytidylyltransferase (CMP-KDO synthetase): kdsB (Pfl01_4173).

Reaction sequence 4:
(1) UDP-glucose => UDP-glucuronate. UDP-glucose + H2O + 2 NAD+ <=> UDP-glucuronate + 2 NADH + 2 H+ (R00286, EC 1.1.1.22). Catalysed by UDPglucose 6-dehydrogenase: ugd (Pfl01_2024), Pfl01_2817, Pfl01_2848, udg (Pfl01_4070).
(2) UDP-glucuronate => UDP-L-Ara4O. UDP-glucuronate + NAD+ <=> UDP-L-Ara4O + CO2 + NADH + H+ (R07658, EC 1.1.1.305). Catalysed by UDP-4-amino-4-deoxy-L-arabinose formyltransferase / UDP-glucuronic acid dehydrogenase (UDP-4-keto-hexauronic acid decarboxylating): Pfl01_2843.
(3) UDP-L-Ara4O => UDP-L-Ara4N. UDP-L-Ara4O + L-Glutamate <=> UDP-L-Ara4N + 2-Oxoglutarate (R07659, EC 2.6.1.87). Catalysed by UDP-4-amino-4-deoxy-L-arabinose-oxoglutarate aminotransferase: Pfl01_2841.
(4) UDP-L-Ara4N => UDP-L-Ara4FN. 10-Formyltetrahydrofolate + UDP-L-Ara4N <=> Tetrahydrofolate + UDP-L-Ara4FN (R07660, EC 2.1.2.13). Catalysed by UDP-4-amino-4-deoxy-L-arabinose formyltransferase / UDP-glucuronic acid dehydrogenase (UDP-4-keto-hexauronic acid decarboxylating): Pfl01_2843.
(5) UDP-L-Ara4FN => Undecaprenyl phosphate alpha-L-Ara4FN. UDP-L-Ara4FN + di-trans,poly-cis-Undecaprenyl phosphate <=> Undecaprenyl phosphate alpha-L-Ara4FN + UDP (R07661, EC 2.4.2.53). Catalysed by undecaprenyl-phosphate 4-deoxy-4-formamido-L-arabinose transferase: Pfl01_2842.
(6) Undecaprenyl phosphate alpha-L-Ara4FN => Undecaprenyl phosphate alpha-L-Ara4N. Undecaprenyl phosphate alpha-L-Ara4FN + H2O <=> Undecaprenyl phosphate alpha-L-Ara4N + Formate (R07662, EC 3.5.1.-). Catalysed by undecaprenyl phosphate-alpha-L-ara4FN deformylase: Pfl01_2844.

Reaction sequence 5:
(1) D-Glucose 1-phosphate => dTDP-glucose. dTTP + D-Glucose 1-phosphate <=> Diphosphate + dTDP-glucose (R02328, EC 2.7.7.24). Catalysed by glucose-1-phosphate thymidylyltransferase: rmlA (Pfl01_0702), rffH (Pfl01_4056).
(2) dTDP-glucose => dTDP-4-oxo-6-deoxy-D-glucose. dTDP-glucose <=> dTDP-4-oxo-6-deoxy-D-glucose + H2O (R06513, EC 4.2.1.46). Catalysed by dTDP-glucose 4,6-dehydratase: rffG (Pfl01_0701), rfbB (Pfl01_4058).
(3) dTDP-4-oxo-6-deoxy-D-glucose <=> dTDP-4-dehydro-beta-L-rhamnose (R06514, EC 5.1.3.13). Catalysed by dTDP-4-dehydrorhamnose 3,5-epimerase: rmlC (Pfl01_0289), Pfl01_1512.
(4) dTDP-4-dehydro-beta-L-rhamnose => dTDP-L-rhamnose. dTDP-L-rhamnose + NADP+ <=> dTDP-4-dehydro-beta-L-rhamnose + NADPH + H+ (R02777, EC 1.1.1.133). Catalysed by dTDP-4-dehydrorhamnose reductase: rfbD (Pfl01_4057), Pfl01_5031.

Reaction sequence 6:
(1) 1,6-Anhydro-N-acetyl-beta-muramate => N-Acetylmuramic acid 6-phosphate. ATP + 1,6-Anhydro-N-acetyl-beta-muramate + H2O <=> ADP + N-Acetylmuramic acid 6-phosphate (R12755, EC 2.7.1.170). Catalysed by anhydro-N-acetylmuramic acid kinase: Pfl01_5100.
(2) N-Acetylmuramic acid 6-phosphate => N-Acetylmuramate. N-Acetylmuramic acid 6-phosphate + H2O <=> N-Acetylmuramate + Orthophosphate (R11785, EC 3.1.3.105). Catalysed by N-acetyl-D-muramate 6-phosphate phosphatase: Pfl01_4082.
(3) N-Acetylmuramate => N-Acetylmuramic acid alpha-1-phosphate. N-Acetylmuramate + ATP <=> N-Acetylmuramic acid alpha-1-phosphate + ADP (R11024, EC 2.7.1.221). Catalysed by N-acetylmuramate 1-kinase: Pfl01_5131.
(4) N-Acetylmuramic acid alpha-1-phosphate => UDP-N-acetylmuramate. N-Acetylmuramic acid alpha-1-phosphate + UTP <=> UDP-N-acetylmuramate + Diphosphate (R11025, EC 2.7.7.99). Catalysed by N-acetyl-alpha-D-muramate 1-phosphate uridylyltransferase: Pfl01_5130.

Reaction sequence 7:
(1) alpha-D-Glucose => alpha-D-Glucose 6-phosphate. ATP + alpha-D-Glucose <=> ADP + alpha-D-Glucose 6-phosphate (R01786, EC 2.7.1.2). Catalysed by glucokinase: glk (Pfl01_4374).
(2) alpha-D-Glucose 6-phosphate => D-Glucose 1-phosphate. D-Glucose 1-phosphate <=> alpha-D-Glucose 6-phosphate (R00959, EC 5.4.2.2). Catalysed by phosphoglucomutase: Pfl01_2670; phosphomannomutase / phosphoglucomutase: pgm.
(3) D-Glucose 1-phosphate => UDP-glucose. UTP + D-Glucose 1-phosphate <=> Diphosphate + UDP-glucose (R00289, EC 2.7.7.9). Catalysed by UTP--glucose-1-phosphate uridylyltransferase: Pfl01_2929, gtaB (Pfl01_3835).

Reaction sequence 8:
(1) UDP-N-acetyl-alpha-D-glucosamine => UDP-2-acetamido-4-dehydro-2,6-dideoxyglucose. UDP-N-acetyl-alpha-D-glucosamine <=> UDP-2-acetamido-4-dehydro-2,6-dideoxyglucose + H2O (R10266, EC 4.2.1.135). Catalysed by UDP-N-acetylglucosamine 4,6-dehydratase: Pfl01_4051.
(2) UDP-2-acetamido-4-dehydro-2,6-dideoxyglucose => UDP-2-acetamido-2,6-dideoxy-alpha-D-glucose. UDP-2-acetamido-4-dehydro-2,6-dideoxyglucose + NADPH + H+ <=> UDP-2-acetamido-2,6-dideoxy-alpha-D-glucose + NADP+ (R12556, EC 1.1.1.426). Catalysed by UDP-N-acetyl-alpha-D-quinovosamine dehydrogenase: wbpV (Pfl01_4054). Alternatively: UDP-2-acetamido-4-dehydro-2,6-dideoxyglucose + NADH + H+ <=> UDP-2-acetamido-2,6-dideoxy-alpha-D-glucose + NAD+ (R12760, EC 1.1.1.426). Catalysed by UDP-N-acetyl-alpha-D-quinovosamine dehydrogenase: wbpV.

Reaction sequence 9:
(1) GDP-mannose => GDP-4-dehydro-6-deoxy-D-mannose. Reaction R00888 (gca), as in step 4 of reaction sequence 2.
(2) GDP-4-dehydro-6-deoxy-D-mannose => GDP-6-deoxy-D-mannose. GDP-6-deoxy-D-mannose + NAD+ <=> GDP-4-dehydro-6-deoxy-D-mannose + NADH + H+ (R03397, EC 1.1.1.281). Catalysed by GDP-4-dehydro-6-deoxy-D-mannose reductase: Pfl01_5681. Alternatively: GDP-6-deoxy-D-mannose + NADP+ <=> GDP-4-dehydro-6-deoxy-D-mannose + NADPH + H+ (R03399, EC 1.1.1.281). Catalysed by GDP-4-dehydro-6-deoxy-D-mannose reductase: Pfl01_5681.

Reaction sequence 10 (genes listed for only part of it):
(1) Sedoheptulose 7-phosphate <=> D-glycero-beta-D-manno-Heptose 7-phosphate (R05645, EC 5.3.1.28). Catalysed by D-sedoheptulose 7-phosphate isomerase: yraO (Pfl01_4686).
(2) D-glycero-beta-D-manno-Heptose 7-phosphate => D-glycero-beta-D-manno-Heptose 1,7-bisphosphate. ATP + D-glycero-beta-D-manno-Heptose 7-phosphate <=> ADP + D-glycero-beta-D-manno-Heptose 1,7-bisphosphate (R05646, EC 2.7.1.167). Catalysed by D-beta-D-heptose 7-phosphate kinase / D-beta-D-heptose 1-phosphate adenosyltransferase: Pfl01_0484.
(3) D-glycero-beta-D-manno-Heptose 1,7-bisphosphate => D-glycero-beta-D-manno-Heptose 1-phosphate. D-glycero-beta-D-manno-Heptose 1,7-bisphosphate + H2O <=> D-glycero-beta-D-manno-Heptose 1-phosphate + Orthophosphate (R05647, EC 3.1.3.82). Catalysed by D-glycero-D-manno-heptose 1,7-bisphosphate phosphatase: gmhB (Pfl01_0008).
(4) D-glycero-beta-D-manno-Heptose 1-phosphate => ADP-D-glycero-beta-D-manno-heptose. ATP + D-glycero-beta-D-manno-Heptose 1-phosphate <=> Diphosphate + ADP-D-glycero-beta-D-manno-heptose (R05644, EC 2.7.7.70). Catalysed by D-beta-D-heptose 7-phosphate kinase / D-beta-D-heptose 1-phosphate adenosyltransferase: Pfl01_0484.
(5) ADP-D-glycero-beta-D-manno-heptose => ADP-L-glycero-beta-D-manno-heptose. Reaction R05176. No gene is listed for this step.

Reaction sequence 11 (genes listed for only part of it):
(1) D-Glucose 1-phosphate => CDP-glucose. CTP + D-Glucose 1-phosphate <=> Diphosphate + CDP-glucose (R00956, EC 2.7.7.33). Catalysed by glucose-1-phosphate cytidylyltransferase: rfbF (Pfl01_1510).
(2) CDP-glucose => CDP-4-dehydro-6-deoxy-D-glucose. CDP-glucose <=> CDP-4-dehydro-6-deoxy-D-glucose + H2O (R02426, EC 4.2.1.45). Catalysed by CDP-glucose 4,6-dehydratase: rfbG (Pfl01_1511).
(3) CDP-4-dehydro-6-deoxy-D-glucose => CDP-4-dehydro-3,6-dideoxy-D-glucose. CDP-4-dehydro-3,6-dideoxy-D-glucose + NAD+ + H2O <=> CDP-4-dehydro-6-deoxy-D-glucose + NADH + H+ (R03391, EC 1.17.1.1). Catalysed by CDP-4-dehydro-6-deoxyglucose reductase, E3: ascD (Pfl01_5453). Alternatively: CDP-4-dehydro-3,6-dideoxy-D-glucose + NADP+ + H2O <=> CDP-4-dehydro-6-deoxy-D-glucose + NADPH + H+ (R03392, EC 1.17.1.1). Catalysed by CDP-4-dehydro-6-deoxyglucose reductase, E3: ascD.
(4) CDP-4-dehydro-3,6-dideoxy-D-glucose => CDP-abequose. Reaction R08711. No gene is listed for this step.

Reaction sequence 12 (genes listed for only part of it):
(1) Sedoheptulose 7-phosphate <=> D-glycero-alpha-D-manno-Heptose 7-phosphate (R09769, EC 5.3.1.28). Catalysed by D-sedoheptulose 7-phosphate isomerase: yraO.
(2) D-glycero-alpha-D-manno-Heptose 7-phosphate => D-glycero-alpha-D-manno-Heptose 1,7-bisphosphate. Reaction R09770. No gene is listed for this step.
(3) D-glycero-alpha-D-manno-Heptose 1,7-bisphosphate => D-glycero-alpha-D-manno-Heptose 1-phosphate. D-glycero-alpha-D-manno-Heptose 1,7-bisphosphate + H2O <=> D-glycero-alpha-D-manno-Heptose 1-phosphate + Orthophosphate (R09771, EC 3.1.3.83). Catalysed by D-glycero-D-manno-heptose 1,7-bisphosphate phosphatase: gmhB.
(4) D-glycero-alpha-D-manno-Heptose 1-phosphate => GDP-D-glycero-alpha-D-manno-heptose. Reaction R09772. No gene is listed for this step.

Further reactions:
* UDP-N-acetyl-alpha-D-glucosamine => UDP-2-acetamido-2,6-dideoxy-beta-L-arabino-hexos-4-ulose. UDP-N-acetyl-alpha-D-glucosamine <=> UDP-2-acetamido-2,6-dideoxy-beta-L-arabino-hexos-4-ulose + H2O (R09697, EC 4.2.1.115). Catalysed by UDP-N-acetylglucosamine 4,6-dehydratase: Pfl01_1518.
* Pseudaminic acid => CMP-pseudaminic acid. Pseudaminic acid + CTP <=> CMP-pseudaminic acid + Diphosphate (R09843, EC 2.7.7.81). Catalysed by pseudaminic acid cytidylyltransferase: neuA2 (Pfl01_1521).
* GDP-4-amino-4,6-dideoxy-alpha-D-mannose => GDP-4-acetamido-4,6-dideoxy-alpha-D-mannose. Acetyl-CoA + GDP-4-amino-4,6-dideoxy-alpha-D-mannose <=> CoA + GDP-4-acetamido-4,6-dideoxy-alpha-D-mannose (R10514, EC 2.3.1.227). Catalysed by GDP-perosamine N-acetyltransferase: Pfl01_4045.
* UDP-glucuronate <=> UDP-D-galacturonate (R01385, EC 5.1.3.6). Catalysed by UDP-glucuronate 4-epimerase: wcfX (Pfl01_4071).
* UDP-glucose <=> UDP-alpha-D-galactose (R00291, EC 5.1.3.2). Catalysed by UDP-glucose 4-epimerase: galE (Pfl01_2824), galE (Pfl01_3834), Pfl01_5030.
* GDP-mannose => GDP-D-mannuronate. GDP-mannose + H2O + 2 NAD+ <=> GDP-D-mannuronate + 2 NADH + 2 H+ (R00880, EC 1.1.1.132). Catalysed by GDP-mannose 6-dehydrogenase: algD (Pfl01_0960).
* alpha-D-Glucose 6-phosphate <=> D-Fructose 6-phosphate (R13199, EC 5.3.1.9). Catalysed by glucose-6-phosphate isomerase: pgi (Pfl01_4813).
* N-Acetyl-D-glucosamine => N-Acetyl-alpha-D-glucosamine 1-phosphate. N-Acetyl-D-glucosamine + ATP <=> N-Acetyl-alpha-D-glucosamine 1-phosphate + ADP (R08968, EC 2.7.1.162, 2.7.1.-). Catalysed by N-acetylmuramate 1-kinase: Pfl01_5131.
* D-Fructose => D-Fructose 6-phosphate. ATP + D-Fructose <=> ADP + D-Fructose 6-phosphate (R00760, EC 2.7.1.4). Catalysed by fructokinase: frk (Pfl01_2634).

This pathway is Biosynthesis of nucleotide sugars - Pseudomonas fluorescens Pf0-1.
KEGG pathway pfo01250
Class: Pathway map

Modules complete in this genome:
* CMP-KDO biosynthesis, ribulose-5P => CMP-KDO (M00063)
* UDP-Glc biosynthesis, Glc => UDP-Glc (M00549)
* Und-P-alpha-L-Ara4N biosynthesis, UDP-Glc => UDP-L-Ara4FN => Und-P-alpha-L-Ara4N (M00761)
* dTDP-L-Rha biosynthesis, Glc-1P => dTDP-L-Rha (M00793)
* UDP-GlcNAc biosynthesis, prokaryotes, Fru-6P => UDP-GlcNAc (M00909)
* UDP-MurNAc biosynthesis, Fru-6P => UDP-MurNAc (M00995)
* UDP-GlcA/GalA biosynthesis, UDP-Glc => UDP-GlcA => UDP-GalA (M00999)
* GDP-D-Rha4N biosynthesis, Fru-6P => GDP-D-Rha4N (M01006)
* UDP-QuiNAc biosynthesis, UDP-GlcNAc => UDP-QuiNAc (M01009)
* UDP-MurNAc biosynthesis, anhMurNAc => UDP-MurNAc (M00996)
* GDP-D-Rha4NAc biosynthesis, GDP-Man => GDP-D-Rha4N => GDP-D-Rha4NAc (M01020)
* GDP-Man biosynthesis, Fru-6P => GDP-Man (M01000)
* GDP-D-Rha biosynthesis, GDP-Man => GDP-D-Rha (M01018)
